Butirosin and neomycin biosynthesis in Enterococcus faecalis D32
Subsystem of Path2Models BMID000000142199, a genome-scale metabolic model of Enterococcus faecalis D32. It holds 1 reaction and 1 gene.
The model assigns no subsystems; reactions are grouped by the KEGG pathway of their KEGG reaction, so a group may be only a fragment of its pathway. Arrows are two-way because the pipeline did not curate directions.

1. ATP:D-glucose 6-phosphotransferase, EC 2.7.1.1, 2.7.1.2
   H(+) + beta-D-glucose 6-phosphate(2-) + ADP <-> ATP + D-glucopyranose  (intracellular)
   Genes: EFD32_2401
   KEGG R00299